Propanoate metabolism - Rhodococcus erythropolis BG43
KEGG pathway reb00640
Organism: Rhodococcus erythropolis BG43 (Prokaryotes > Bacteria > Actinomycetota > Rhodococcus)
Derived from the reference map by orthology, which does not show that the pathway is active here.
Only part of this genome's gene assignments is listed here.
Class: Metabolism > Carbohydrate metabolism

Propanoyl-CoA metabolism, propanoyl-CoA => succinyl-CoA (module M00741, complete in this genome)
(1) Propanoyl-CoA => (S)-Methylmalonyl-CoA. ATP + Propanoyl-CoA + HCO3- <=> ADP + Orthophosphate + (S)-Methylmalonyl-CoA (R01859, EC 6.4.1.3). Catalysed by acetyl-CoA/propionyl-CoA/long-chain acyl-CoA carboxylase, biotin carboxylase, biotin carboxyl carrier protein: XU06_05930, XU06_10350; acetyl-CoA/propionyl-CoA carboxylase carboxyl transferase subunit: XU06_17110; propionyl-CoA/long-chain acyl-CoA carboxylase carboxyl transferase subunit: XU06_10400.
(2) (S)-Methylmalonyl-CoA <=> (R)-Methylmalonyl-CoA. (R)-Methylmalonyl-CoA <=> (S)-Methylmalonyl-CoA (R02765, EC 5.1.99.1). Catalysed by methylmalonyl-CoA/ethylmalonyl-CoA epimerase: XU06_18245.
(3) (R)-Methylmalonyl-CoA <=> Succinyl-CoA (R00833, EC 5.4.99.2). Catalysed by methylmalonyl-CoA mutase: XU06_14375, XU06_14380.

Further reactions
  Propanoyl-CoA <=> Propenoyl-CoA. Propanoyl-CoA + Oxygen <=> Propenoyl-CoA + Hydrogen peroxide (R12356, EC 1.3.3.6). Catalysed by acyl-CoA oxidase: XU06_08180.
  Propenoyl-CoA <=> 3-Hydroxypropionyl-CoA. 3-Hydroxypropionyl-CoA <=> Propenoyl-CoA + H2O (R03045, EC 4.2.1.17). Catalysed by enoyl-CoA hydratase: XU06_11285, XU06_18540; 3-hydroxyacyl-CoA dehydrogenase / enoyl-CoA hydratase / 3-hydroxybutyryl-CoA epimerase: XU06_02070.
  3-Oxopropanoate => Acetyl-CoA. 3-Oxopropanoate + CoA + NAD+ <=> Acetyl-CoA + CO2 + NADH + H+ (R00705, EC 1.2.1.18, 1.2.1.27). Catalysed by malonate-semialdehyde dehydrogenase (acetylating) / methylmalonate-semialdehyde dehydrogenase: XU06_09910, XU06_18560.
  3-Oxopropanoate => Acetyl-CoA. 3-Oxopropanoate + CoA + NADP+ <=> Acetyl-CoA + CO2 + NADPH + H+ (R00706, EC 1.2.1.18). Catalysed by malonate-semialdehyde dehydrogenase (acetylating) / methylmalonate-semialdehyde dehydrogenase: XU06_09910, XU06_18560.
  Oxaloacetate + Propanoyl-CoA <=> 2-Methylcitrate. 2-Methylcitrate + CoA <=> Propanoyl-CoA + Oxaloacetate + H2O (R00931, EC 2.3.3.5). Catalysed by 2-methylcitrate synthase: XU06_24290.
  2-Methylcitrate => (Z)-But-2-ene-1,2,3-tricarboxylate. 2-Methylcitrate <=> (Z)-But-2-ene-1,2,3-tricarboxylate + H2O (R04424, EC 4.2.1.79). Catalysed by 2-methylcitrate dehydratase: XU06_24300.
  (Z)-But-2-ene-1,2,3-tricarboxylate <=> (2S,3R)-3-Hydroxybutane-1,2,3-tricarboxylate. (2S,3R)-3-Hydroxybutane-1,2,3-tricarboxylate <=> (Z)-But-2-ene-1,2,3-tricarboxylate + H2O (R04425, EC 4.2.1.99). Catalysed by aconitate hydratase A / 2-methylisocitrate dehydratase: acnA (XU06_14275).
  (2S,3R)-3-Hydroxybutane-1,2,3-tricarboxylate <=> Succinate. (2S,3R)-3-Hydroxybutane-1,2,3-tricarboxylate <=> Pyruvate + Succinate (R00409, EC 4.1.3.30). Catalysed by isocitrate/methylisocitrate lyase: XU06_07725; methylisocitrate lyase: XU06_24295.
  Propanoyl-CoA <=> Propionyladenylate. Propionyladenylate + CoA <=> AMP + Propanoyl-CoA (R00926, EC 6.2.1.1, 6.2.1.17). Catalysed by acetyl-CoA synthetase: XU06_02590, XU06_11915, XU06_27680; propionyl-CoA synthetase: prpE (XU06_21665).
  Propionyladenylate <=> Propanoate. ATP + Propanoate <=> Diphosphate + Propionyladenylate (R01354, EC 6.2.1.1, 6.2.1.17). Catalysed by acetyl-CoA synthetase: XU06_02590, XU06_11915, XU06_27680; propionyl-CoA synthetase: prpE.
  Propanoyl phosphate <=> Propanoyl-CoA. Propanoyl-CoA + Orthophosphate <=> Propanoyl phosphate + CoA (R00921, EC 2.3.1.8). Catalysed by phosphate acetyltransferase: XU06_07220.
  Thiamin diphosphate + 2-Oxobutanoate => 2-(alpha-Hydroxypropyl)thiamine diphosphate. 2-Oxobutanoate + Thiamin diphosphate <=> 2-(alpha-Hydroxypropyl)thiamine diphosphate + CO2 (R10996, EC 1.2.4.4). Catalysed by 2-oxoisovalerate dehydrogenase E1 component subunit alpha: XU06_18685, XU06_29020; 2-oxoisovalerate dehydrogenase E1 component subunit beta: XU06_18690, XU06_29015.
  2-(alpha-Hydroxypropyl)thiamine diphosphate + Enzyme N6-(lipoyl)lysine <=> Enzyme N6-(S-propyldihydrolipoyl)lysine + Thiamin diphosphate (R10997, EC 1.2.4.4). Catalysed by 2-oxoisovalerate dehydrogenase E1 component subunit alpha: XU06_18685, XU06_29020; 2-oxoisovalerate dehydrogenase E1 component subunit beta: XU06_18690, XU06_29015.
  Enzyme N6-(S-propyldihydrolipoyl)lysine => Enzyme N6-(dihydrolipoyl)lysine + Propanoyl-CoA. Propanoyl-CoA + Enzyme N6-(dihydrolipoyl)lysine <=> CoA + Enzyme N6-(S-propyldihydrolipoyl)lysine (R10998, EC 2.3.1.168). Catalysed by 2-oxoisovalerate dehydrogenase E2 component (dihydrolipoyl transacylase): XU06_18695, XU06_29010.
  Enzyme N6-(dihydrolipoyl)lysine => Enzyme N6-(lipoyl)lysine. Enzyme N6-(dihydrolipoyl)lysine + NAD+ <=> Enzyme N6-(lipoyl)lysine + NADH + H+ (R07618, EC 1.8.1.4). Catalysed by dihydrolipoyl dehydrogenase: XU06_07550, XU06_21785, XU06_29005, XU06_29385.
  Propanoate <=> Propanoyl phosphate. ATP + Propanoate <=> ADP + Propanoyl phosphate (R01353, EC 2.7.2.1). Catalysed by acetate kinase: XU06_07225.
  beta-Alanine <=> 3-Oxopropanoate. beta-Alanine + 2-Oxoglutarate <=> 3-Oxopropanoate + L-Glutamate (R00908, EC 2.6.1.19). Catalysed by 4-aminobutyrate aminotransferase / (S)-3-amino-2-methylpropionate transaminase / 5-aminovalerate transaminase: XU06_03035, XU06_26805.
  Acetyl-CoA => Malonyl-CoA. ATP + Acetyl-CoA + HCO3- <=> ADP + Orthophosphate + Malonyl-CoA (R00742, EC 6.4.1.2). Catalysed by acetyl-CoA/propionyl-CoA/long-chain acyl-CoA carboxylase, biotin carboxylase, biotin carboxyl carrier protein: XU06_05930, XU06_10350; acetyl-CoA/propionyl-CoA carboxylase carboxyl transferase subunit: XU06_17110.
  (S)-Methylmalonate semialdehyde => Propanoyl-CoA. (S)-Methylmalonate semialdehyde + CoA + NAD+ <=> Propanoyl-CoA + CO2 + NADH + H+ (R00935, EC 1.2.1.27). Catalysed by malonate-semialdehyde dehydrogenase (acetylating) / methylmalonate-semialdehyde dehydrogenase: XU06_09910, XU06_18560.
  Succinate <=> Succinyl-CoA. ATP + Succinate + CoA <=> ADP + Orthophosphate + Succinyl-CoA (R00405, EC 6.2.1.5). Catalysed by succinyl-CoA synthetase alpha subunit: XU06_20960; succinyl-CoA synthetase beta subunit: XU06_20965.
  2-Hydroxybutanoic acid <=> 2-Oxobutanoate. 2-Hydroxybutanoic acid + NAD+ <=> 2-Oxobutanoate + NADH + H+ (R01000, EC 1.1.1.27). Catalysed by L-lactate dehydrogenase: XU06_19865.

Modules complete in this genome
  Propanoyl-CoA metabolism, propanoyl-CoA => succinyl-CoA (M00741)
  Methylcitrate cycle (M00982)
